One subsystem of Path2Models BMID000000142270, a genome-scale metabolic model of Mycoplasma gallisepticum NY01_2001.047-5-1P: 1 reaction and 1 gene.
The model assigns no subsystems; reactions are grouped by the KEGG pathway of their KEGG reaction, so a group may be only a fragment of its pathway. Arrows are two-way because the pipeline did not curate directions.

- Dimethylallyl diphosphate + polynucleotide <=> diphosphate(3-) + tRNA containing 6-isopentenyladenosine in the intracellular. delta2-isopentenyl-diphosphate:tRNA isopentenyltransferase (EC 2.5.1.75, 2.5.1.8), encoded by HFMG01NYA_1294.

Subsystem: Zeatin biosynthesis